One subsystem of eciCG875 (xueliang20/MPECMM), a genome-scale metabolic model of Corynebacterium glutamicum ATCC 13032: 45 reactions and 11 genes.
The model file names no subsystems; reactions are grouped by the subsystem or pathway that their identifiers have in BiGG, VMH, KEGG or MetaCyc, so a group may be only a fragment of its pathway.

- Acetyl-CoA + ATP + Bicarbonate => H+ + ADP + Phosphate + Malonyl-CoA in the cytosol. acetyl-CoA carboxylase (EC 6.4.1.2), encoded by cg0951. Closed in the default model.
- Malonyl-CoA + acyl carrier protein => Coenzyme A + Malonyl-[acyl-carrier protein] in the cytosol. Malonyl-CoA-ACP transacylase (EC 2.3.1.39), encoded by cg1578 or cg2472 or cg3050 or cg3163 or cg3200.
- H+ + Malonyl-[acyl-carrier protein] + Acetyl-ACP => CO2 + acyl carrier protein + Acetoacetyl-ACP in the cytosol. beta-ketoacyl-ACP synthase (EC 2.3.1.41), encoded by cg2738 or cg2969 or cg3179. Closed in the default model.
- Acetyl-CoA + acyl carrier protein => Coenzyme A + Acetyl-ACP in the cytosol. Acetyl-CoA ACP transacylase (EC 2.3.1.38), encoded by cg1578 or cg2472 or cg3050 or cg3163 or cg3200. Closed in the default model.
- H+ [cytosol] + Malonyl-[acyl-carrier protein] [cytosol] + Acetyl-ACP [cytosol] + 4.82889e-06 prot_Q8NMS4 => CO2 [cytosol] + acyl carrier protein [cytosol] + Acetoacetyl-ACP [cytosol]. Beta-ketoacyl-ACP synthase (EC 2.3.1.-, 2.3.1.179, 2.3.1.180), no gene assigned.
- Acetyl-CoA [cytosol] + acyl carrier protein [cytosol] + 5.80094e-05 prot_Q8NS46 => Coenzyme A [cytosol] + Acetyl-ACP [cytosol]. Acetyl-CoA ACP transacylase (EC 2.3.1.-, 2.3.1.179, 2.3.1.180), no gene assigned.
- H+ [cytosol] + Malonyl-[acyl-carrier protein] [cytosol] + Acetyl-ACP [cytosol] + 4.82889e-06 prot_Q8NM95 => CO2 [cytosol] + acyl carrier protein [cytosol] + Acetoacetyl-ACP [cytosol]. Beta-ketoacyl-ACP synthase (EC 2.3.1.-, 2.3.1.179, 2.3.1.180), no gene assigned.
- Acetyl-CoA [cytosol] + acyl carrier protein [cytosol] + 3.09964e-05 prot_Q8NMS0 => Coenzyme A [cytosol] + Acetyl-ACP [cytosol]. Acetyl-CoA ACP transacylase (EC 2.3.1.-, 2.3.1.179, 2.3.1.180), no gene assigned.
- H+ [cytosol] + Malonyl-[acyl-carrier protein] [cytosol] + Acetyl-ACP [cytosol] + 4.82889e-06 prot_Q8NLR6 => CO2 [cytosol] + acyl carrier protein [cytosol] + Acetoacetyl-ACP [cytosol]. Beta-ketoacyl-ACP synthase (EC 2.3.1.-, 2.3.1.179, 2.3.1.180), no gene assigned.
- Acetyl-CoA [cytosol] + acyl carrier protein [cytosol] + 3.09964e-05 prot_Q8NQN4 => Coenzyme A [cytosol] + Acetyl-ACP [cytosol]. Acetyl-CoA ACP transacylase (EC 2.3.1.-, 2.3.1.179, 2.3.1.180), no gene assigned.
- Acetyl-CoA [cytosol] + acyl carrier protein [cytosol] + 3.09964e-05 prot_Q8NNF0 => Coenzyme A [cytosol] + Acetyl-ACP [cytosol]. Acetyl-CoA ACP transacylase (EC 2.3.1.-, 2.3.1.179, 2.3.1.180), no gene assigned.
- Acetyl-CoA [cytosol] + acyl carrier protein [cytosol] + 3.09964e-05 prot_Q8NLT0 => Coenzyme A [cytosol] + Acetyl-ACP [cytosol]. Acetyl-CoA ACP transacylase (EC 2.3.1.-, 2.3.1.179, 2.3.1.180), no gene assigned.
- Acetyl-CoA [cytosol] + acyl carrier protein [cytosol] + 3.09964e-05 prot_Q8NLP7 => Coenzyme A [cytosol] + Acetyl-ACP [cytosol]. Acetyl-CoA ACP transacylase (EC 2.3.1.-, 2.3.1.179, 2.3.1.180), no gene assigned.
- Acetyl-CoA [cytosol] + acyl carrier protein [cytosol] + 3.09964e-05 prot_Q8NM27 => Coenzyme A [cytosol] + Acetyl-ACP [cytosol]. Acetyl-CoA ACP transacylase (EC 2.3.1.-, 2.3.1.179, 2.3.1.180), no gene assigned.
- Acetyl-CoA + H+ + Malonyl-[acyl-carrier protein] => Coenzyme A + CO2 + Acetoacetyl-ACP in the cytosol. beta-ketoacyl-ACP synthase (2) (EC 2.3.1.180), encoded by cg2738 or cg2969 or cg3179. Closed in the default model.
- H+ + Malonyl-[acyl-carrier protein] => CO2 + Acetyl-ACP in the cytosol. Malonyl-ACP decarboxylase (EC 2.3.1, 4.1.1.87), no gene assigned.
- 2 H+ + Dodecanoyl-ACP (n-C12:0ACP) + Nicotinamide adenine dinucleotide phosphate - reduced + Malonyl-[acyl-carrier protein] => CO2 + acyl carrier protein + Nicotinamide adenine dinucleotide phosphate + (R)-3-Hydroxytetradecanoyl-[acyl-carrier protein] in the cytosol. 3-hydroxy-myristoyl-ACP synthesis, no gene assigned.
- Acetyl-CoA [cytosol] + H+ [cytosol] + Malonyl-[acyl-carrier protein] [cytosol] + 4.82889e-06 prot_Q8NMS4 => Coenzyme A [cytosol] + CO2 [cytosol] + Acetoacetyl-ACP [cytosol]. Beta-ketoacyl-ACP synthase (2) (EC 2.3.1.180), no gene assigned.
- Acetyl-CoA [cytosol] + H+ [cytosol] + Malonyl-[acyl-carrier protein] [cytosol] + 4.82889e-06 prot_Q8NM95 => Coenzyme A [cytosol] + CO2 [cytosol] + Acetoacetyl-ACP [cytosol]. Beta-ketoacyl-ACP synthase (2) (EC 2.3.1.180), no gene assigned.
- Acetyl-CoA [cytosol] + H+ [cytosol] + Malonyl-[acyl-carrier protein] [cytosol] + 4.82889e-06 prot_Q8NLR6 => Coenzyme A [cytosol] + CO2 [cytosol] + Acetoacetyl-ACP [cytosol]. Beta-ketoacyl-ACP synthase (2) (EC 2.3.1.180), no gene assigned.
- Flavin adenine dinucleotide oxidized + Butanoyl-CoA => Flavin adenine dinucleotide reduced + Crotonoyl-CoA in the cytosol. acyl-CoA dehydrogenase (butanoyl-CoA) (EC 1.3.3.6, 1.3.8.1, 1.3.8.7), encoded by cg0346. Closed in the default model.
- Flavin adenine dinucleotide oxidized + Hexanoyl-CoA (n-C6:0CoA) => Flavin adenine dinucleotide reduced + Trans-Hex-2-enoyl-CoA in the cytosol. acyl-CoA dehydrogenase (hexanoyl-CoA) (EC 1.3.99.3), encoded by cg0346. Closed in the default model.
- Flavin adenine dinucleotide oxidized + Octanoyl-CoA (n-C8:0CoA) => Flavin adenine dinucleotide reduced + Trans-Oct-2-enoyl-CoA in the cytosol. acyl-CoA dehydrogenase (octanoyl-CoA) (EC 1.3.3.6, 1.3.8.7, 1.3.8.8), encoded by cg0346. Closed in the default model.
- Flavin adenine dinucleotide oxidized + Decanoyl-CoA (n-C10:0CoA) => Flavin adenine dinucleotide reduced + Trans-Dec-2-enoyl-CoA in the cytosol. acyl-CoA dehydrogenase (decanoyl-CoA) (EC 1.3.99.3), encoded by cg0346. Closed in the default model.
- Flavin adenine dinucleotide oxidized + Dodecanoyl-CoA (n-C12:0CoA) => Flavin adenine dinucleotide reduced + Trans-Dodec-2-enoyl-CoA in the cytosol. acyl-CoA dehydrogenase (dodecanoyl-CoA) (EC 1.3.3.6, 1.3.8.7, 1.3.8.8), encoded by cg0346. Closed in the default model.
- Flavin adenine dinucleotide oxidized + Tetradecanoyl-CoA (n-C14:0CoA) => Flavin adenine dinucleotide reduced + Trans-Tetradec-2-enoyl-CoA in the cytosol. acyl-CoA dehydrogenase (tetradecanoyl-CoA) (EC 1.3.3.6, 1.3.8.7, 1.3.8.8), encoded by cg0346. Closed in the default model.
- Flavin adenine dinucleotide oxidized + Palmitoyl-CoA (n-C16:0CoA) => Flavin adenine dinucleotide reduced + Trans-Hexadec-2-enoyl-CoA in the cytosol. acyl-CoA dehydrogenase (hexadecanoyl-CoA) (EC 1.3.3.6, 1.3.8.7, 1.3.8.8), encoded by cg0346. Closed in the default model.
- Flavin adenine dinucleotide oxidized + Stearoyl-CoA (n-C18:0CoA) => Flavin adenine dinucleotide reduced + Trans-Octadec-2-enoyl-CoA in the cytosol. acyl-CoA dehydrogenase (octadecanoyl-CoA), encoded by cg0346. Closed in the default model.
- 2 Acetyl-CoA => Coenzyme A + Acetoacetyl-CoA in the cytosol. acetyl-CoA C-acetyltransferase (EC 2.3.1.9), encoded by cg2625. Closed in the default model.
- ATP + Trehalose + freemyco => ADP + tmcm in the cytosol. TMCM-FREE, no gene assigned.
- ATP + Trehalose + tmcm => ADP + tdcm in the cytosol. TDCM-FREE, no gene assigned.
- Acetyl-CoA + Butanoyl-CoA => Coenzyme A + 3-Oxohexanoyl-CoA in the cytosol. Acetyl-CoA C-acyltransferase (butanoyl-CoA) (r) (EC 2.3.1.16, 2.3.1.9), no gene assigned.
- Tetradecenoyl-CoA (n-C14:1CoA) => Trans-Tetradec-2-enoyl-CoA in the cytosol. 3-cis-2-trans-enoyl-CoA isomerase (EC 5.3.3.8), no gene assigned.
- 2 Acetyl-CoA [cytosol] + 8.6114e-06 prot_Q8NN21 => Coenzyme A [cytosol] + Acetoacetyl-CoA [cytosol]. Acetyl-CoA C-acetyltransferase (EC 2.3.1.9), no gene assigned.
- Flavin adenine dinucleotide oxidized [cytosol] + Butanoyl-CoA [cytosol] + 0.000141276 prot_Q8NTL8 => Flavin adenine dinucleotide reduced [cytosol] + Crotonoyl-CoA [cytosol]. Acyl-CoA dehydrogenase (butanoyl-CoA) (EC 1.3.3.6, 1.3.8.1, 1.3.8.7), no gene assigned.
- Flavin adenine dinucleotide oxidized [cytosol] + Hexanoyl-CoA (n-C6:0CoA) [cytosol] + 0.000141276 prot_Q8NTL8 => Flavin adenine dinucleotide reduced [cytosol] + Trans-Hex-2-enoyl-CoA [cytosol]. Acyl-CoA dehydrogenase (hexanoyl-CoA) (EC 1.3.99.3), no gene assigned.
- Flavin adenine dinucleotide oxidized [cytosol] + Octanoyl-CoA (n-C8:0CoA) [cytosol] + 0.000141276 prot_Q8NTL8 => Flavin adenine dinucleotide reduced [cytosol] + Trans-Oct-2-enoyl-CoA [cytosol]. Acyl-CoA dehydrogenase (octanoyl-CoA) (EC 1.3.3.6, 1.3.8.7, 1.3.8.8), no gene assigned.
- Flavin adenine dinucleotide oxidized [cytosol] + Decanoyl-CoA (n-C10:0CoA) [cytosol] + 0.000141276 prot_Q8NTL8 => Flavin adenine dinucleotide reduced [cytosol] + Trans-Dec-2-enoyl-CoA [cytosol]. Acyl-CoA dehydrogenase (decanoyl-CoA) (EC 1.3.99.3), no gene assigned.
- Flavin adenine dinucleotide oxidized [cytosol] + Dodecanoyl-CoA (n-C12:0CoA) [cytosol] + 0.000141276 prot_Q8NTL8 => Flavin adenine dinucleotide reduced [cytosol] + Trans-Dodec-2-enoyl-CoA [cytosol]. Acyl-CoA dehydrogenase (dodecanoyl-CoA) (EC 1.3.3.6, 1.3.8.7, 1.3.8.8), no gene assigned.
- Flavin adenine dinucleotide oxidized [cytosol] + Tetradecanoyl-CoA (n-C14:0CoA) [cytosol] + 0.000141276 prot_Q8NTL8 => Flavin adenine dinucleotide reduced [cytosol] + Trans-Tetradec-2-enoyl-CoA [cytosol]. Acyl-CoA dehydrogenase (tetradecanoyl-CoA) (EC 1.3.3.6, 1.3.8.7, 1.3.8.8), no gene assigned.
- Flavin adenine dinucleotide oxidized [cytosol] + Palmitoyl-CoA (n-C16:0CoA) [cytosol] + 0.000141276 prot_Q8NTL8 => Flavin adenine dinucleotide reduced [cytosol] + Trans-Hexadec-2-enoyl-CoA [cytosol]. Acyl-CoA dehydrogenase (hexadecanoyl-CoA) (EC 1.3.3.6, 1.3.8.7, 1.3.8.8), no gene assigned.
- Flavin adenine dinucleotide oxidized [cytosol] + Stearoyl-CoA (n-C18:0CoA) [cytosol] + 0.000141276 prot_Q8NTL8 => Flavin adenine dinucleotide reduced [cytosol] + Trans-Octadec-2-enoyl-CoA [cytosol]. Acyl-CoA dehydrogenase (octadecanoyl-CoA), no gene assigned.
- Acetyl-CoA [cytosol] + ATP [cytosol] + Bicarbonate [cytosol] + 4.5565e-05 prot_Q79VI2 => H+ [cytosol] + ADP [cytosol] + Phosphate [cytosol] + Malonyl-CoA [cytosol]. Acetyl-CoA carboxylase (EC 6.4.1.2), no gene assigned.
- Acetyl-CoA [cytosol] + ATP [cytosol] + Bicarbonate [cytosol] + 4.5565e-05 prot_H7C6C3 => H+ [cytosol] + ADP [cytosol] + Phosphate [cytosol] + Malonyl-CoA [cytosol]. Acetyl-CoA carboxylase (EC 6.4.1.2), no gene assigned.
- Acetyl-CoA [cytosol] + ATP [cytosol] + Bicarbonate [cytosol] + 4.5565e-05 prot_Q8NLR8 => H+ [cytosol] + ADP [cytosol] + Phosphate [cytosol] + Malonyl-CoA [cytosol]. Acetyl-CoA carboxylase (EC 6.4.1.2), no gene assigned.

Subsystem: Membrane Lipid Metabolism